outputD (diCenzo-GC/Tn-Core): Streptomycin biosynthesis
Organism: an organism or community that the file does not name
4 reactions and 4 genes.
The model file names no subsystems; reactions are grouped by the subsystem or pathway that their identifiers have in BiGG, VMH, KEGG or MetaCyc, so a group may be only a fragment of its pathway.

reaction | equation | compartment | EC | gene rule | PMID
rxn01675_c0: dTTP:alpha-D-glucose-1-phosphate thymidylyltransferase | TTP + Glucose-1-phosphate <-> dTDPglucose + PPi | cytosol | 2.7.7.24 | smb21324 | -
rxn01997_c0: dTDPglucose 4,6-hydro-lyase | dTDPglucose -> H2O + dTDP-4-oxo-6-deoxy-D-glucose | cytosol | 4.2.1.46 | smb21326 | -
rxn02000_c0: dTDP-4-dehydro-6-deoxy-D-glucose 3,5-epimerase | dTDP-4-oxo-6-deoxy-D-glucose <-> dTDP-4-oxo-L-rhamnose | cytosol | 5.1.3.13 | smb21325 | -
rxn02003_c0: dTDP-6-deoxy-L-mannose:NADP+ 4-oxidoreductase | NADP + dTDP-rhamnose <-> H+ + NADPH + dTDP-4-oxo-L-rhamnose | cytosol | 1.1.1.133 | smb21327 | -

Genes: smb21324, smb21326, smb21325, smb21327